# De Novo Triacylglycerol Biosynthesis TG(18:0/20:5(5Z,8Z,11Z,14Z,17Z)/18:4(6Z,9Z,12Z,15Z)) (SMP0168797)

Organism: Rattus norvegicus
Category: Metabolite Pathway / Metabolic
Propagated by homology from SMP0018810

## Description
A triglyceride (TG, triacylglycerol, TAG, or triacylglyceride) is an ester derived from glycerol and three fatty acids. Triglycerides are the main constituents of body fat in humans and other animals, as well as vegetable fat. They are also present in the blood to enable the bidirectional transference of adipose fat and blood glucose from the liver, and are a major component of human skin oils. (Wikipedia) De novo biosynthesis of triglycerides is also known as the phosphatidic acid pathway, and it is mainly associated with the liver and adipose tissue. All membrane-localized enzymes are coloured dark green in the image. First, dihydroxyacetone phosphate (or glycerone phosphate) from glycolysis is used by the cytosolic enzyme glycerol-3-phosphate dehydrogenase [NAD(+)] to synthesize sn-glycerol 3-phosphate. Second, the mitochondrial outer membrane enzyme glycerol-3-phosphate acyltransferase esterifies an acyl-group to the sn-1 position of sn-glycerol 3-phosphate to form 1-acyl-sn-glycerol 3-phosphate (lysophosphatidic acid or LPA). The next three steps are localized to the endoplasmic reticulum membrane. The enzyme 1-acyl-sn-glycerol-3-phosphate acyltransferase converts LPA into phosphatidic acid (1,2-diacyl-sn-glycerol 3-phosphate) by esterifying an acyl-group to the sn-2 position of the glycerol backbone. Next, magnesium-dependent phosphatidate phosphatase catalyzes the conversion of phosphatidic acid into diacylglycerol. Last, the enzyme diacylglycerol O-acyltransferase synthesizes triacylglycerol from diacylglycerol and a fatty acyl-CoA.

## Reactions among these elements
1. Dihydroxyacetone phosphate + NADH => Glycerol 3-phosphate + NAD; enzyme: Glycerol-3-phosphate dehydrogenase [NAD(+)], cytoplasmic
2. Stearoyl-CoA + Glycerol 3-phosphate => Coenzyme A + LysoPA(18:0/0:0); enzyme: Glycerol-3-phosphate acyltransferase (Gpat2), glycerol-3-phosphate acyltransferase
3. LysoPA(18:0/0:0) + Eicosapentaenoyl-CoA => Coenzyme A + PA(18:0/20:5(5Z,8Z,11Z,14Z,17Z)); enzyme: 1-Acyl-sn-glycerol-3-phosphate acyltransferase
4. PA(18:0/20:5(5Z,8Z,11Z,14Z,17Z)) + Water => DG(18:0/20:5(5Z,8Z,11Z,14Z,17Z)/0:0) + Phosphate; enzyme: Phosphatidate phosphatase
5. DG(18:0/20:5(5Z,8Z,11Z,14Z,17Z)/0:0) + Stearidonoyl-CoA => TG(18:0/20:5(5Z,8Z,11Z,14Z,17Z)/18:4(6Z,9Z,12Z,15Z)) + Coenzyme A; enzyme: Diacylglycerol O-acyltransferase

## Proteins
Glycerol-3-phosphate dehydrogenase [NAD(+)], cytoplasmic (Gpd1, Q5I0F4)

## Metabolites
Coenzyme A; DG(18:0/20:5(5Z,8Z,11Z,14Z,17Z)/0:0); Dihydroxyacetone phosphate; Eicosapentaenoyl-CoA; Glycerol 3-phosphate; Hydrogen Ion; LysoPA(18:0/0:0); NAD; NADH; PA(18:0/20:5(5Z,8Z,11Z,14Z,17Z)); Phosphate; Stearidonoyl-CoA; Stearoyl-CoA; TG(18:0/20:5(5Z,8Z,11Z,14Z,17Z)/18:4(6Z,9Z,12Z,15Z)); Water

## References
PMID 15057822, PMID 22673903